A KEGG organism pathway
Organism: Burkholderia sp. KJ006 (Prokaryotes > Bacteria > Betaproteobacteria > Burkholderia)
The steps and any description are KEGG's general ones. This genome's genes are matched to them by orthology.

## Reactions
- di-trans,poly-cis-Undecaprenyl diphosphate => di-trans,poly-cis-Undecaprenyl phosphate. di-trans,poly-cis-Undecaprenyl diphosphate + H2O <=> di-trans,poly-cis-Undecaprenyl phosphate + Orthophosphate (R05627, EC 3.6.1.27). Catalysed by undecaprenyl-diphosphatase: MYA_1198, MYA_0811; undecaprenyl-diphosphatase: MYA_3433.

This pathway is Teichoic acid biosynthesis - Burkholderia sp. KJ006.
KEGG pathway buk00552
Class: Metabolism > Glycan biosynthesis and metabolism

Teichoic acids (TAs) are a class of cell surface glycopolymers found in the cell wall of Gram-positive bacteria. They are anionic polymers consisting of glycerol phosphate (GroP) or ribitol phosphate (RboP) repeat units linked by phosphodiester bonds. There are two types of teichoic acids: wall teichoic acid (WTA), which is attached to peptidoglycan by a disaccharide linkage unit, and lipoteichoic acid (LTA), which is attached to the plasma membrane by the Glc-DAG anchor. The repat units of both WTA and LTA may further be modified by glycosyl residues and/or D-alanine esters, generating structural variations.
